# Carbon fixation pathways in prokaryotes - Enterobacter sp. SES19
KEGG pathway ente00720
Organism: Enterobacter sp. SES19 (Prokaryotes > Bacteria > Enterobacteria > Enterobacter)
Derived from the reference map by orthology, which does not show that the pathway is active here.
Only part of this genome's gene assignments is listed here.
Class: Metabolism > Energy metabolism

[Phosphate acetyltransferase-acetate kinase pathway, acetyl-CoA => acetate (module M00579, complete in this genome)]
(1) Acetyl-CoA <=> Acetyl phosphate. Acetyl-CoA + Orthophosphate <=> CoA + Acetyl phosphate (R00230, EC 2.3.1.8). Catalysed by phosphate acetyltransferase: pta (GXP72_16020).
(2) Acetyl phosphate <=> Acetate. ATP + Acetate <=> ADP + Acetyl phosphate (R00315, EC 2.7.2.1). Catalysed by acetate kinase: ackA (GXP72_16015).

[Reductive citrate cycle (Arnon-Buchanan cycle) (module M00173, partly present)]
(1) Acetyl-CoA => Pyruvate. 2 Reduced ferredoxin + Acetyl-CoA + CO2 + 2 H+ <=> 2 Oxidized ferredoxin + Pyruvate + CoA (R01196, EC 1.2.7.1). Catalysed by pyruvate-ferredoxin/flavodoxin oxidoreductase: nifJ (GXP72_12335). Alternatively: Pyruvate + CoA + Oxidized flavodoxin <=> Acetyl-CoA + CO2 + Reduced flavodoxin (R10866, EC 1.2.8.1). Catalysed by pyruvate-ferredoxin/flavodoxin oxidoreductase: nifJ.
(2) Pyruvate => Phosphoenolpyruvate. ATP + Pyruvate + H2O <=> AMP + Phosphoenolpyruvate + Orthophosphate (R00199, EC 2.7.9.2). Catalysed by pyruvate, water dikinase: ppsA (GXP72_09460).
(3) Phosphoenolpyruvate => Oxaloacetate. Orthophosphate + Oxaloacetate <=> H2O + Phosphoenolpyruvate + CO2 (R00345, EC 4.1.1.31). Catalysed by phosphoenolpyruvate carboxylase: ppc (GXP72_22165).
(4) Oxaloacetate => (S)-Malate. (S)-Malate + NAD+ <=> Oxaloacetate + NADH + H+ (R00342, EC 1.1.1.37). Catalysed by malate dehydrogenase: mdh (GXP72_20450).
(5) (S)-Malate <=> Fumarate. (S)-Malate <=> Fumarate + H2O (R01082, EC 4.2.1.2). Catalysed by fumarate hydratase D: fumD (GXP72_09655); fumarate hydratase, class II: fumC (GXP72_09980).
(6) Fumarate <=> Succinate. Quinone + Succinate <=> Hydroquinone + Fumarate (R02164, EC 1.3.5.1). Catalysed by succinate dehydrogenase flavoprotein subunit: sdhA (GXP72_06415); succinate dehydrogenase iron-sulfur subunit: sdhB (GXP72_06420); succinate dehydrogenase cytochrome b subunit: sdhC (GXP72_06405); succinate dehydrogenase membrane anchor subunit: sdhD (GXP72_06410); succinate dehydrogenase flavoprotein subunit: frdA (GXP72_02055); succinate dehydrogenase iron-sulfur subunit: GXP72_02050; succinate dehydrogenase subunit C: frdC (GXP72_02045); succinate dehydrogenase subunit D: frdD (GXP72_02040).
(7) Succinate => Succinyl-CoA. ATP + Succinate + CoA <=> ADP + Orthophosphate + Succinyl-CoA (R00405, EC 6.2.1.5). Catalysed by succinyl-CoA synthetase alpha subunit: sucD (GXP72_06440); succinyl-CoA synthetase beta subunit: sucC (GXP72_06435).
(8) Succinyl-CoA => 2-Oxoglutarate. Reaction R01197.
(9) 2-Oxoglutarate => Isocitrate. Isocitrate + NADP+ <=> 2-Oxoglutarate + CO2 + NADPH + H+ (R00267, EC 1.1.1.42). Catalysed by isocitrate dehydrogenase: icd (GXP72_08965).
(10) Isocitrate => cis-Aconitate. Isocitrate <=> cis-Aconitate + H2O (R01900, EC 4.2.1.3). Catalysed by aconitate hydratase A / 2-methylisocitrate dehydratase: acnA (GXP72_12990).
(11) cis-Aconitate => Citrate. Citrate <=> cis-Aconitate + H2O (R01325, EC 4.2.1.3). Catalysed by aconitate hydratase A / 2-methylisocitrate dehydratase: acnA.
(12) Citrate => (3S)-Citryl-CoA. Reaction R01322.
(13) (3S)-Citryl-CoA => Oxaloacetate + Acetyl-CoA. Reaction R00354.

[Further reactions]
* Acetyl-CoA => Malonyl-CoA. ATP + Acetyl-CoA + HCO3- <=> ADP + Orthophosphate + Malonyl-CoA (R00742, EC 6.4.1.2). Catalysed by acetyl-CoA carboxylase, biotin carboxylase subunit: accC (GXP72_20570); acetyl-CoA carboxylase carboxyl transferase subunit beta: accD (GXP72_16140); acetyl-CoA carboxylase biotin carboxyl carrier protein: accB (GXP72_20565).
* CO2 => Formate. CO2 + Hydrogen <=> Formate (R12754, EC 1.17.98.5). Catalysed by formate dehydrogenase (hydrogenase) / hydrogen-dependent carbon dioxide reductase: fdhF (GXP72_01755), fdhF (GXP72_09540).
* 10-Formyltetrahydrofolate => 5,10-Methenyltetrahydrofolate. 5,10-Methenyltetrahydrofolate + H2O <=> 10-Formyltetrahydrofolate + H+ (R01655, EC 3.5.4.9). Catalysed by methylenetetrahydrofolate dehydrogenase (NADP+) / methenyltetrahydrofolate cyclohydrolase: folD (GXP72_05410).
* 5,10-Methenyltetrahydrofolate => 5,10-Methylenetetrahydrofolate. 5,10-Methylenetetrahydrofolate + NADP+ <=> 5,10-Methenyltetrahydrofolate + NADPH (R01220, EC 1.5.1.5). Catalysed by methylenetetrahydrofolate dehydrogenase (NADP+) / methenyltetrahydrofolate cyclohydrolase: folD.
* 5,10-Methylenetetrahydrofolate => 5-Methyltetrahydrofolate. 5-Methyltetrahydrofolate + NAD+ <=> 5,10-Methylenetetrahydrofolate + NADH + H+ (R07168, EC 1.5.1.54). Catalysed by methylenetetrahydrofolate reductase (NADH): metF (GXP72_22190).
* Acetate => Acetyl-CoA. ATP + Acetate + CoA <=> AMP + Diphosphate + Acetyl-CoA (R00235, EC 6.2.1.1). Catalysed by acetyl-CoA synthetase: acs (GXP72_01735).

[Modules complete in this genome]
* Phosphate acetyltransferase-acetate kinase pathway, acetyl-CoA => acetate (M00579)
